Nitrogen metabolism in Haemophilus parainfluenzae T3T1
Subsystem of AGORA 1.03 Haemophilus parainfluenzae T3T1, a genome-scale metabolic model of Haemophilus parainfluenzae T3T1. It holds 9 reactions and 20 genes.

- 2 H+ [cytosol] + Nitrate [cytosol] + Ubiquinol-8 [cytosol] → H2O [cytosol] + 2 H+ [extracellular space] + Nitrite [cytosol] + Ubiquinone-8 [cytosol]. Nitrate reductase (Ubiquinol-8), encoded by g.3441.peg.1587 or (g.3441.peg.1224 and g.3441.peg.1019 and g.3441.peg.1947 and g.3441.peg.1421).
- H2O + Nitric oxide + Oxidized azurin ⇌ 2 H+ + Nitrite + Reduced azurin in the cytosol. Reduced azurin oxygen oxidoreductase, encoded by g.3441.peg.15.
- 2 H+ [cytosol] + Menaquinol 8 [cytosol] + Nitrate [cytosol] → H2O [cytosol] + 2 H+ [extracellular space] + Menaquinone 8 [cytosol] + Nitrite [cytosol]. Nitrate reductase (Menaquinol-8), encoded by g.3441.peg.1587.
- Menaquinol 8 [cytosol] + Nitrate [extracellular space] → H2O [extracellular space] + Menaquinone 8 [cytosol] + Nitrite [extracellular space]. Respiratory nitrate reductase, periplasmic (Menaquinol), encoded by 862965.3.peg.989 and 862965.3.peg.990 and 862965.3.peg.991 and 862965.3.peg.992 and 862965.3.peg.993 and 862965.3.peg.994 and 862965.3.peg.995.
- 2 H+ [extracellular space] + Menaquinol 8 [cytosol] + 2 Nitrite [extracellular space] → 2 H2O [extracellular space] + Menaquinone 8 [cytosol] + 2 Nitric oxide [extracellular space]. NO-forming nitrite reductase, copper containing (Menaquinol), encoded by 862965.3.peg.1841.
- 2 H+ [extracellular space] + 2 Nitrite [extracellular space] + Ubiquinol-8 [cytosol] → 2 H2O [extracellular space] + 2 Nitric oxide [extracellular space] + Ubiquinone-8 [cytosol]. NO-forming nitrite reductase, copper containing (Ubiquinol), encoded by 862965.3.peg.1841.
- 2 H+ [extracellular space] + 3 Menaquinol 8 [cytosol] + Nitrite [extracellular space] → 2 H2O [extracellular space] + 3 Menaquinone 8 [cytosol] + Ammonium [extracellular space]. Ammonia-forming cytochrome c nitrite reductase, periplasmic (Menaquinol), encoded by 862965.3.peg.81 and 862965.3.peg.82 and 862965.3.peg.83 and 862965.3.peg.84 and 862965.3.peg.85 and 862965.3.peg.87.
- 2 H+ [extracellular space] + Nitrite [extracellular space] + 3 Ubiquinol-8 [cytosol] → 2 H2O [extracellular space] + Ammonium [extracellular space] + 3 Ubiquinone-8 [cytosol]. Ammonia-forming cytochrome c nitrite reductase, periplasmic (Ubiquinol), encoded by 862965.3.peg.81 and 862965.3.peg.82 and 862965.3.peg.83 and 862965.3.peg.84 and 862965.3.peg.85 and 862965.3.peg.87.
- Nitrate [extracellular space] + Ubiquinol-8 [cytosol] → H2O [extracellular space] + Nitrite [extracellular space] + Ubiquinone-8 [cytosol]. Respiratory nitrate reductase, periplasmic (Ubiquinol), encoded by 862965.3.peg.989 and 862965.3.peg.990 and 862965.3.peg.991 and 862965.3.peg.992 and 862965.3.peg.993 and 862965.3.peg.994 and 862965.3.peg.995.